ethylene glycol biosynthesis (engineered) in an organism or community that the file does not name
Subsystem of SRR22360836_bin.2 (ParkinsonLab/Chicken_microbiome), a genome-scale metabolic model of an organism or community that the file does not name. It holds 4 reactions and 1 gene.

reaction | equation | compartment | EC | gene rule | PMID
Ethanol:NADP+ oxidoreductase | NADP + Ethanol <-> H+ + Acetaldehyde + NADPH | cytosol | 1.1.1.2 | k141_33621_4801_6036 | -
Glycerol:NADP+ oxidoreductase | NADP + Glycerol <-> H+ + NADPH + D-Glyceraldehyde | cytosol | 1.1.1.2 | k141_33621_4801_6036 | -
indole-3-ethanol:NADP+ oxidoreductase | NADP + Tryptophol <-> H+ + NADPH + Indoleacetaldehyde | cytosol | 1.1.1.2 | k141_33621_4801_6036 | -
6-Hydroxyhexanoate:NADP+ oxidoreductase | NADP + 6-Hydroxyhexanoate <-> H+ + NADPH + 6-Oxohexanoate | cytosol | 1.1.1.2 | k141_33621_4801_6036 | -